1531.0 (lanl/friendlyNets): Folate biosynthesis
Organism: Enterocloster clostridioformis
4 reactions and 5 genes.
The model file names no subsystems; reactions are grouped by the subsystem or pathway that their identifiers have in BiGG, VMH, KEGG or MetaCyc, so a group may be only a fragment of its pathway.

1. 2,5-Diaminopyrimidine nucleoside triphosphate mutase, EC 3.5.4.16
   2,5-Diaminopyrimidine nucleoside triphosphate <-> 2,5-Diamino-6-(5'-triphosphoryl-3',4'-trihydroxy-2'-oxopentyl)- amino-4-oxopyrimidine  (cytosol)
   Genes: QIX92817.1 or QIX91339.1 or QIX92818.1

2. 2-Amino-4-hydroxy-6-(erythro-1,2,3-trihydroxypropyl) dihydropteridine triphosphate hydrolase, EC 3.5.4.16
   2,5-Diamino-6-(5'-triphosphoryl-3',4'-trihydroxy-2'-oxopentyl)- amino-4-oxopyrimidine -> 7,8-Dihydroneopterin 3'-triphosphate + H2O  (cytosol)
   Genes: QIX90074.1

3. 7,8-dihydropteroate:L-glutamate ligase (ADP-forming), EC 6.3.2.12, 6.3.2.17
   Dihydropteroate + ATP + L-Glutamate -> ADP + Phosphate + H+ + Dihydrofolate  (cytosol)
   Genes: QIX89318.1 and QIX89318.1

4. Tetrahydrofolate:L-glutamate gamma-ligase (ADP-forming), EC 6.3.2.17
   ATP + L-Glutamate + Tetrahydrofolate -> THF-L-glutamate + ADP + Phosphate + H+  (cytosol)
   Genes: QIX89318.1